# Carbon fixation pathways in prokaryotes - Thermus thermophilus HB8
KEGG pathway ttj00720
Organism: Thermus thermophilus HB8 (Prokaryotes > Bacteria > Deinococcota > Thermus)
The steps and any description are KEGG's general ones. This genome's genes are matched to them by orthology.
Class: Metabolism > Energy metabolism

Reductive citrate cycle (Arnon-Buchanan cycle) (module M00173, partly present):
1) Acetyl-CoA => Pyruvate. 2 Reduced ferredoxin + Acetyl-CoA + CO2 + 2 H+ <=> 2 Oxidized ferredoxin + Pyruvate + CoA (R01196, EC 1.2.7.11). Catalysed by 2-oxoglutarate/2-oxoacid ferredoxin oxidoreductase subunit alpha: TTHA1955; 2-oxoglutarate/2-oxoacid ferredoxin oxidoreductase subunit beta: TTHA1956.
2) Pyruvate => Phosphoenolpyruvate. ATP + Pyruvate + H2O <=> AMP + Phosphoenolpyruvate + Orthophosphate (R00199, EC 2.7.9.2). Catalysed by pyruvate, water dikinase: TTHA1500. Alternatively: ATP + Pyruvate + Orthophosphate <=> AMP + Phosphoenolpyruvate + Diphosphate (R00206, EC 2.7.9.1). Catalysed by pyruvate, orthophosphate dikinase: TTHA0663.
3) Phosphoenolpyruvate => Oxaloacetate. Orthophosphate + Oxaloacetate <=> H2O + Phosphoenolpyruvate + CO2 (R00345, EC 4.1.1.31). Catalysed by phosphoenolpyruvate carboxylase: TTHA0626.
4) Oxaloacetate => (S)-Malate. (S)-Malate + NAD+ <=> Oxaloacetate + NADH + H+ (R00342, EC 1.1.1.37). Catalysed by malate dehydrogenase: TTHA0536.
5) (S)-Malate <=> Fumarate. (S)-Malate <=> Fumarate + H2O (R01082, EC 4.2.1.2). Catalysed by fumarate hydratase, class II: TTHA0558.
6) Fumarate <=> Succinate. Quinone + Succinate <=> Hydroquinone + Fumarate (R02164, EC 1.3.5.1). Catalysed by succinate dehydrogenase flavoprotein subunit: TTHA1454; succinate dehydrogenase iron-sulfur subunit: TTHA1453; succinate dehydrogenase cytochrome b subunit: TTHA1456; succinate dehydrogenase membrane anchor subunit: TTHA1455.
7) Succinate => Succinyl-CoA. ATP + Succinate + CoA <=> ADP + Orthophosphate + Succinyl-CoA (R00405, EC 6.2.1.5). Catalysed by succinyl-CoA synthetase alpha subunit: TTHA0537; succinyl-CoA synthetase beta subunit: TTHA0538.
8) Succinyl-CoA => 2-Oxoglutarate. 2 Reduced ferredoxin + Succinyl-CoA + CO2 + 2 H+ <=> 2 Oxidized ferredoxin + 2-Oxoglutarate + CoA (R01197, EC 1.2.7.11, 1.2.7.3). Catalysed by 2-oxoglutarate/2-oxoacid ferredoxin oxidoreductase subunit alpha: TTHA1955; 2-oxoglutarate/2-oxoacid ferredoxin oxidoreductase subunit beta: TTHA1956.
9) 2-Oxoglutarate => Isocitrate. Isocitrate + NADP+ <=> 2-Oxoglutarate + CO2 + NADPH + H+ (R00267, EC 1.1.1.42). Catalysed by isocitrate dehydrogenase: TTHA1535.
10) Isocitrate => cis-Aconitate. Isocitrate <=> cis-Aconitate + H2O (R01900, EC 4.2.1.3). Catalysed by aconitate hydratase: TTHA0726.
11) cis-Aconitate => Citrate. Citrate <=> cis-Aconitate + H2O (R01325, EC 4.2.1.3). Catalysed by aconitate hydratase: TTHA0726.
12) Citrate => (3S)-Citryl-CoA. Reaction R01322. No gene is listed for this step.
13) (3S)-Citryl-CoA => Oxaloacetate + Acetyl-CoA. Reaction R00354. No gene is listed for this step.

Further reactions:
- Acetyl-CoA => Malonyl-CoA. ATP + Acetyl-CoA + HCO3- <=> ADP + Orthophosphate + Malonyl-CoA (R00742, EC 6.4.1.2). Catalysed by acetyl-CoA carboxylase, biotin carboxylase subunit: TTHA1123; acetyl-CoA carboxylase carboxyl transferase subunit alpha: TTHA1767; acetyl-CoA carboxylase carboxyl transferase subunit beta: TTHA1768; acetyl-CoA carboxylase biotin carboxyl carrier protein: TTHA1124.
- (S)-Methylmalonyl-CoA => (R)-Methylmalonyl-CoA. (R)-Methylmalonyl-CoA <=> (S)-Methylmalonyl-CoA (R02765, EC 5.1.99.1). Catalysed by methylmalonyl-CoA/ethylmalonyl-CoA epimerase: TTHA0392.
- (R)-Methylmalonyl-CoA <=> Succinyl-CoA (R00833, EC 5.4.99.2). Catalysed by methylmalonyl-CoA mutase, N-terminal domain: TTHA1039, TTHA1246; methylmalonyl-CoA mutase, C-terminal domain: TTHA1038.
- Acetoacetyl-CoA => Acetyl-CoA. 2 Acetyl-CoA <=> CoA + Acetoacetyl-CoA (R00238, EC 2.3.1.9). Catalysed by acetyl-CoA C-acetyltransferase: TTHA0559.
- 10-Formyltetrahydrofolate => 5,10-Methenyltetrahydrofolate. 5,10-Methenyltetrahydrofolate + H2O <=> 10-Formyltetrahydrofolate + H+ (R01655, EC 3.5.4.9). Catalysed by methylenetetrahydrofolate dehydrogenase (NADP+) / methenyltetrahydrofolate cyclohydrolase: TTHA1120.
- 5,10-Methenyltetrahydrofolate => 5,10-Methylenetetrahydrofolate. 5,10-Methylenetetrahydrofolate + NADP+ <=> 5,10-Methenyltetrahydrofolate + NADPH (R01220, EC 1.5.1.5). Catalysed by methylenetetrahydrofolate dehydrogenase (NADP+) / methenyltetrahydrofolate cyclohydrolase: TTHA1120.
- 5,10-Methylenetetrahydrofolate => 5-Methyltetrahydrofolate. 5-Methyltetrahydrofolate + NAD+ <=> 5,10-Methylenetetrahydrofolate + NADH + H+ (R07168, EC 1.5.1.54). Catalysed by methylenetetrahydrofolate reductase (NADH): TTHA0327.
- Acetate => Acetyl-CoA. ATP + Acetate + CoA <=> AMP + Diphosphate + Acetyl-CoA (R00235, EC 6.2.1.1). Catalysed by acetyl-CoA synthetase: TTHA1248, TTHA1249, TTHA1250, TTHA1285.
